Nucleotide Salvage Pathway in Bacillus smithii DSM 4216
Subsystem of EMBL GEMs Bacillus smithii DSM 4216, a genome-scale metabolic model of Bacillus smithii DSM 4216. It holds 91 reactions and 52 genes.
The model file names no subsystems; reactions are grouped by the subsystem or pathway that their identifiers have in BiGG, VMH, KEGG or MetaCyc, so a group may be only a fragment of its pathway.

- 2',3'-Cyclic UMP + H2O => 3'-UMP + H+ in the periplasm. 2',3'-cyclic-nucleotide phosphodiesterase (UMP) (periplasm) (EC 3.1.4.16), encoded by WP_048623683.1.
- 3'-UMP + H2O => Phosphate + Uridine in the periplasm. 3'-nucleotidase (UMP) (periplasm) (EC 3.1.3.6), encoded by WP_048623683.1.
- 2',3'-Cyclic CMP + H2O => 3'-cmp + H+ in the periplasm. 2',3'-cyclic-nucleotide phosphodiesterase (CMP) (periplasm) (EC 3.1.4.16), encoded by WP_048623683.1.
- 3'-cmp + H2O => Cytidine + Phosphate in the periplasm. 3'-nucleotidase (CMP) (periplasm) (EC 3.1.3.6), encoded by WP_048623683.1.
- 2',3'-Cyclic AMP + H2O => 3'-AMP + H+ in the periplasm. 2',3'-cyclic-nucleotide phosphodiesterase (AMP) (periplasm) (EC 3.1.4.16), encoded by WP_048623683.1.
- 3'-AMP + H2O => Adenosine + Phosphate in the periplasm. 3'-nucleotidase (AMP) (periplasm) (EC 3.1.3.6), encoded by WP_048623683.1.
- 2',3'-Cyclic GMP + H2O => 3'-GMP + H+ in the periplasm. 2',3'-cyclic-nucleotide phosphodiesterase (GMP) (periplasm) (EC 3.1.4.16), encoded by WP_048623683.1.
- 3'-GMP + H2O => Guanosine + Phosphate in the periplasm. 3'-nucleotidase (GMP) (periplasm) (EC 3.1.3.6), encoded by WP_048623683.1.
- AMP + ATP <=> 2 ADP in the cytosol. Adenylate kinase (EC 2.7.4.3), encoded by BSM4216_RS00755.
- ATP + H+ + H2O => ITP + Ammonium in the cytosol. ATP amine hydrolysis (spontaneous) (EC 3.5.4.18), spontaneous (no gene).
- H2O + ITP => H+ + IDP + Phosphate in the cytosol. Nucleoside-triphosphatase (ITP) (EC 3.6.1.5), encoded by rsgA or BSM4216_RS11985.
- H2O + ITP => H+ + IMP + Diphosphate in the cytosol. Nucleoside triphosphate pyrophosphorylase (itp) (EC 3.6.1.8), encoded by yabN.
- H2O + IMP => Inosine + Phosphate in the cytosol. 5'-nucleotidase (IMP) (EC 3.1.3.5), encoded by BSM4216_RS12720.
- Inosine + Phosphate <=> Hypoxanthine + Alpha-D-Ribose 1-phosphate in the cytosol. Purine-nucleoside phosphorylase (Inosine) (EC 2.4.2.15), encoded by deoD.
- H2O + Hypoxanthine + NAD+ => H+ + NADH + Xanthine in the cytosol. Hypoxanthine dehydrogenase (EC 1.17.1.4), encoded by BSM4216_RS02175 or WP_048622573.1 or BSM4216_RS08835 or pucD or BSM4216_RS08845.
- Phosphate + Xanthosine <=> Alpha-D-Ribose 1-phosphate + Xanthine in the cytosol. Purine-nucleoside phosphorylase (Xanthosine) (EC 2.4.2.1), encoded by deoD.
- Adenosine + Phosphate <=> Adenine + Alpha-D-Ribose 1-phosphate in the cytosol. Purine-nucleoside phosphorylase (Adenosine) (EC 2.4.2.1), encoded by deoD.
- Adenine + H+ + H2O => Hypoxanthine + Ammonium in the cytosol. Adenine deaminase (EC 3.5.4.2), encoded by BSM4216_RS14000.
- Hypoxanthine + 5-Phospho-alpha-D-ribose 1-diphosphate => IMP + Diphosphate in the cytosol. Hypoxanthine phosphoribosyltransferase (Hypoxanthine) (EC 2.4.2.8), encoded by hpt.
- Deoxyinosine + Phosphate <=> 2-Deoxy-D-ribose 1-phosphate + Hypoxanthine in the cytosol. Purine-nucleoside phosphorylase (Deoxyinosine) (EC 2.4.2.4), encoded by deoD.
- Deoxyuridine + Phosphate <=> 2-Deoxy-D-ribose 1-phosphate + Uracil in the cytosol. Deoxyuridine phosphorylase (EC 2.4.2.4), encoded by BSM4216_RS09950.
- Deoxyadenosine + Phosphate <=> 2-Deoxy-D-ribose 1-phosphate + Adenine in the cytosol. Purine-nucleoside phosphorylase (Deoxyadenosine) (EC 2.4.2.1), encoded by deoD.
- Deoxyguanosine + Phosphate <=> 2-Deoxy-D-ribose 1-phosphate + Guanine in the cytosol. Purine-nucleoside phosphorylase (Deoxyguanosine) (EC 2.4.2.4), encoded by deoD.
- Phosphate + Thymidine <=> 2-Deoxy-D-ribose 1-phosphate + Thymine in the cytosol. Thymidine phosphorylase (EC 2.4.2.4), encoded by BSM4216_RS09950.
- Guanine + 5-Phospho-alpha-D-ribose 1-diphosphate => GMP + Diphosphate in the cytosol. Guanine phosphoribosyltransferase (EC 2.4.2.8), encoded by purR or BSM4216_RS11065 or hpt.
- ATP + GMP <=> ADP + GDP in the cytosol. Guanylate kinase (GMP:ATP) (EC 2.7.4.8), encoded by gmk.
- GMP + H2O => Guanosine + Phosphate in the cytosol. 5'-nucleotidase (GMP) (EC 3.1.3.5), encoded by WP_048623683.1 or BSM4216_RS12720.
- Guanosine + Phosphate <=> Guanine + Alpha-D-Ribose 1-phosphate in the cytosol. Purine-nucleoside phosphorylase (Guanosine) (EC 2.4.2.15), encoded by deoD.
- Phosphate + Uridine <=> Alpha-D-Ribose 1-phosphate + Uracil in the cytosol. Pyrimidine-nucleoside phosphorylase (uracil) (EC 2.4.2.3), encoded by BSM4216_RS09950.
- 5-Phospho-alpha-D-ribose 1-diphosphate + Uracil => Diphosphate + UMP in the cytosol. Uracil phosphoribosyltransferase (EC 2.4.2.9), encoded by WP_003354507.1 or upp.
- H2O + UMP => Phosphate + Uridine in the cytosol. 5'-nucleotidase (UMP) (EC 3.1.3.5), encoded by BSM4216_RS05240 or BSM4216_RS07545 or WP_048623683.1 or BSM4216_RS12720.
- ATP + Uridine => ADP + H+ + UMP in the cytosol. Uridine kinase  ATPUridine (EC 2.7.1.48), encoded by udk.
- ATP + UMP <=> ADP + UDP in the cytosol. UMP kinase (EC 2.7.4.4), encoded by cmk or pyrH.
- GTP + Uridine => GDP + H+ + UMP in the cytosol. Uridine kinase (GTP:Uridine) (EC 2.7.1.48), encoded by udk.
- Adenine + 5-Phospho-alpha-D-ribose 1-diphosphate => AMP + Diphosphate in the cytosol. Adenine phosphoribosyltransferase (EC 2.4.2.8), encoded by purR or BSM4216_RS11065.
- H2O + NAD+ + Xanthine => H+ + NADH + Urate in the cytosol. Xanthine dehydrogenase (EC 1.17.1.4), encoded by BSM4216_RS02175 or WP_048622573.1 or BSM4216_RS08835 or pucD or BSM4216_RS08845.
- 5-Phospho-alpha-D-ribose 1-diphosphate + Xanthine => Diphosphate + Xanthosine 5'-phosphate in the cytosol. Xanthine phosphoribosyltransferase (EC 2.4.2.8), encoded by purR or BSM4216_RS09335.
- H2O + Xanthosine 5'-phosphate => Phosphate + Xanthosine in the cytosol. 5'-nucleotidase (XMP) (EC 3.1.3.5), encoded by WP_048623683.1 or BSM4216_RS12720.
- ATP + CMP <=> ADP + CDP in the cytosol. Cytidylate kinase (CMP) (EC 2.7.4.25), encoded by cmk.
- ATP + CDP <=> ADP + CTP in the cytosol. Nucleoside-diphosphate kinase (ATP:CDP) (EC 2.7.4.6), encoded by ndk.
- CTP + H2O => CDP + H+ + Phosphate in the cytosol. Nucleoside-triphosphatase (CTP) (EC 3.6.1.5), encoded by rsgA.
- CDP + Reduced thioredoxin => DCDP + H2O + Oxidized thioredoxin in the cytosol. Ribonucleoside-diphosphate reductase (CDP) (EC 1.17.4.1), encoded by trxA or BSM4216_RS10375 or (BSM4216_RS13930 and BSM4216_RS13925).
- ATP + DCMP <=> ADP + DCDP in the cytosol. Cytidylate kinase (dCMP) (EC 2.7.4.25), encoded by cmk.
- ATP + DCDP <=> ADP + DCTP in the cytosol. Nucleoside-diphosphate kinase (ATP:dCDP) (EC 2.7.4.6), encoded by ndk.
- DCTP + H2O => DCMP + H+ + Diphosphate in the cytosol. Nucleoside triphosphate pyrophosphorylase (dctp) (EC 3.6.1.65), encoded by BSM4216_RS02400 or yabN.
- DCMP + H2O => Deoxycytidine + Phosphate in the cytosol. 5'-nucleotidase (dCMP) (EC 3.1.3.89), encoded by BSM4216_RS02240 or WP_048623683.1.
- Deoxycytidine + H+ + H2O => Deoxyuridine + Ammonium in the cytosol. Deoxycytidine deaminase (EC 3.5.4.5), encoded by BSM4216_RS07010.
- ATP + Deoxyuridine => ADP + DUMP + H+ in the cytosol. Deoxyuridine kinase (ATP:Deoxyuridine) (EC 2.7.1.21), encoded by BSM4216_RS15090.
- DUMP + H2O => Deoxyuridine + Phosphate in the cytosol. 5'-nucleotidase (dUMP) (EC 3.1.3.89), encoded by BSM4216_RS02240 or BSM4216_RS05240 or BSM4216_RS07545 or WP_048623683.1.
- DUMP + 5,10-Methylenetetrahydrofolate => 7,8-Dihydrofolate + DTMP in the cytosol. Thymidylate synthase (EC 2.1.1.45), encoded by BSM4216_RS09225.
- ATP + DTMP <=> ADP + DTDP in the cytosol. DTMP kinase (EC 2.7.4.9), encoded by tmk.
- ATP + DTDP <=> ADP + DTTP in the cytosol. Nucleoside-diphosphate kinase (ATP:dTDP) (EC 2.7.4.6), encoded by ndk.
- DTTP + H2O => DTMP + H+ + Diphosphate in the cytosol. Nucleoside triphosphate pyrophosphorylase (dttp) (EC 3.6.1.19), encoded by BSM4216_RS02400 or yabN.
- DTMP + H2O => Phosphate + Thymidine in the cytosol. 5'-nucleotidase (dTMP) (EC 3.1.3.89), encoded by BSM4216_RS02240 or BSM4216_RS05240 or BSM4216_RS07545 or WP_048623683.1.
- ATP + Thymidine => ADP + DTMP + H+ in the cytosol. Thymidine kinase (ATP:thymidine) (EC 2.7.1.21), encoded by BSM4216_RS15090.
- ATP + DUMP <=> ADP + DUDP in the cytosol. Uridylate kinase (dUMP) (EC 2.7.4.9), encoded by tmk or cmk or pyrH.
- ATP + DUDP <=> ADP + DUTP in the cytosol. Nucleoside-diphosphate kinase (ATP:dUDP) (EC 2.7.4.6), encoded by ndk.
- DUTP + H2O => DUMP + H+ + Diphosphate in the cytosol. DUTP diphosphatase (EC 3.6.1.23), encoded by BSM4216_RS02400.
- CTP + H2O => CMP + H+ + Diphosphate in the cytosol. Nucleoside triphosphate pyrophosphorylase (ctp) (EC 3.6.1.8), encoded by BSM4216_RS02400 or yabN.
- 2 GTP => 2 Diphosphate + Cyclic diguanosine monophosphate in the cytosol. Diguanylate cyclase, encoded by BSM4216_RS15130 or BSM4216_RS01150 or BSM4216_RS01305 or BSM4216_RS01310 or BSM4216_RS01910 or BSM4216_RS02595 or BSM4216_RS02960 or BSM4216_RS11885 or BSM4216_RS03300.
- GTP + 2 H2O => GMP + 2 H+ + 2 Phosphate in the cytosol. GTP diphosphohydrolase (EC 3.6.1.5), encoded by BSM4216_RS17295.
- GTP + H+ + H2O => Ammonium + XTP in the cytosol. GTP amine hydrolysis (spontaneous), spontaneous (no gene).
- H2O + XTP => H+ + Diphosphate + Xanthosine 5'-phosphate in the cytosol. Nucleoside triphosphate pyrophosphorylase (xtp) (EC 3.6.1.66), encoded by BSM4216_RS11415.
- H2O + 5-Phosphoguanylyl(3->5)guanosine => 2 GMP + H+ in the cytosol. Linear diguanylate phosphodiesterase, no gene assigned.
- ATP + GDP <=> ADP + GTP in the cytosol. Nucleoside-diphosphate kinase (ATP:GDP) (EC 2.7.4.6), encoded by ndk.
- ATP + UDP <=> ADP + UTP in the cytosol. Nucleoside-diphosphate kinase (ATP:UDP) (EC 2.7.4.6), encoded by ndk.
- H2O + UTP => H+ + Diphosphate + UMP in the cytosol. Nucleoside triphosphate pyrophosphorylase (utp) (EC 3.6.1.8), encoded by yabN.
- ATP + H+ + Nicotinate D-ribonucleotide <=> Deamino-NAD+ + Diphosphate in the cytosol. Nicotinate-nucleotide adenylyltransferase (EC 2.7.7.18), encoded by BSM4216_RS10860.
- CMP + H2O => Cytidine + Phosphate in the cytosol. 5'-nucleotidase (CMP) (EC 3.1.3.91), encoded by WP_048623683.1 or BSM4216_RS12720.
- Cytidine + H+ + H2O => Ammonium + Uridine in the cytosol. Cytidine deaminase (EC 3.5.4.5), encoded by BSM4216_RS07010.
- ATP + Cytidine => ADP + CMP + H+ in the cytosol. ATP:cytidine 5'-phosphotransferase (EC 2.7.1.48), encoded by udk.
- Cytidine + GTP => CMP + GDP + H+ in the cytosol. Cytidine kinase (GTP) (EC 2.7.1.48), encoded by udk.
- AMP + H2O => Adenosine + Phosphate in the cytosol. 5'-nucleotidase (AMP) (EC 3.1.3.5), encoded by WP_048623683.1 or BSM4216_RS12720.
- Adenosine + ATP => ADP + AMP + H+ in the cytosol. Adenosine kinase (EC 2.7.1.74), encoded by BSM4216_RS15610.
- GTP + H2O => GDP + H+ + Phosphate in the cytosol. Nucleoside-triphosphatase (GTP) (EC 3.6.5.6), encoded by rsgA.
- GTP + H2O => GMP + H+ + Diphosphate in the cytosol. Nucleoside triphosphate pyrophosphorylase (gtp) (EC 3.6.1.8), encoded by ytkD or yabN.
- ATP + H2O => AMP + H+ + Diphosphate in the cytosol. Nucleoside triphosphate pyrophosphorylase (atp) (EC 3.6.1.8), encoded by yabN.
- ADP + Reduced thioredoxin => DADP + H2O + Oxidized thioredoxin in the cytosol. Ribonucleoside-diphosphate reductase (ADP) (EC 1.17.4.1), encoded by trxA or BSM4216_RS10375 or (BSM4216_RS13930 and BSM4216_RS13925).
- ATP + DAMP <=> ADP + DADP in the cytosol. Deoxyadenylate kinase (EC 2.7.4.3), encoded by BSM4216_RS00755 or BSM4216_RS09480.
- ATP + DADP <=> ADP + DATP in the cytosol. Nucleoside-diphosphate kinase (ATP:dADP) (EC 2.7.4.6), encoded by ndk.
- DATP + H+ + H2O => DITP + Ammonium in the cytosol. DATP amine hydrolysis (spontaneous), spontaneous (no gene).
- DITP + H2O => DIMP + H+ + Diphosphate in the cytosol. Nucleoside triphosphate pyrophosphorylase (ditp) (EC 3.6.1.66), encoded by yabN or BSM4216_RS11415.
- DIMP + H2O => Deoxyinosine + Phosphate in the cytosol. 5'-nucleotidase (dIMP), encoded by BSM4216_RS02240.
- DATP + H2O => DAMP + H+ + Diphosphate in the cytosol. Nucleoside triphosphate pyrophosphorylase (datp) (EC 3.6.1.19), encoded by yabN.
- DAMP + H2O => Deoxyadenosine + Phosphate in the cytosol. 5'-nucleotidase (dAMP) (EC 3.1.3.89), encoded by BSM4216_RS02240 or WP_048623683.1.
- GDP + Reduced thioredoxin => DGDP + H2O + Oxidized thioredoxin in the cytosol. Ribonucleoside-diphosphate reductase (GDP) (EC 1.17.4.1), encoded by trxA or BSM4216_RS10375 or (BSM4216_RS13930 and BSM4216_RS13925).
- ATP + DGMP <=> ADP + DGDP in the cytosol. Deoxyguanylate kinase (dGMP:ATP) (EC 2.7.4.8), encoded by gmk.
- ATP + DGDP <=> ADP + DGTP in the cytosol. Nucleoside-diphosphate kinase (ATP:dGDP) (EC 2.7.4.6), encoded by ndk.
- DGTP + H2O => DGMP + H+ + Diphosphate in the cytosol. Nucleoside triphosphate pyrophosphorylase (dgtp) (EC 3.6.1.19), encoded by ytkD or yabN.
- DGMP + H2O => Deoxyguanosine + Phosphate in the cytosol. 5'-nucleotidase (dGMP) (EC 3.1.3.89), encoded by BSM4216_RS02240 or WP_048623683.1.
- Reduced thioredoxin + UDP => DUDP + H2O + Oxidized thioredoxin in the cytosol. Ribonucleoside-diphosphate reductase (UDP) (EC 1.17.4.1), encoded by trxA or BSM4216_RS10375 or (BSM4216_RS13930 and BSM4216_RS13925).